Purine and Pyrimidine Biosynthesis in Achromobacter xylosoxidans
Subsystem of Achromobacter xylosoxidans GCA_001299195.1 (cristalzucsd/Achromobacter_xylosoxidans), a genome-scale metabolic model of Achromobacter xylosoxidans. It holds 27 reactions and 22 genes.
The model file names no subsystems; reactions are grouped by the subsystem or pathway that their identifiers have in BiGG, VMH, KEGG or MetaCyc, so a group may be only a fragment of its pathway.

reaction | equation | compartment | EC | gene rule | PMID
Dihydroorotase | (S)-Dihydroorotate + H2O <=> H+ + N-Carbamoyl-L-aspartate | cytoplasm | 3.5.2.3 | G_CUJ12312__46__1 [CUJ12312.1] | -
Orotidine-5'-phosphate decarboxylase | H+ + Orotidine 5'-phosphate => UMP + CO2 | cytoplasm | 4.1.1.23 | G_CUJ32448__46__1 [CUJ32448.1] | -
Orotate phosphoribosyltransferase | Orotidine 5'-phosphate + Diphosphate <=> 5-Phospho-alpha-D-ribose 1-diphosphate + Orotate | cytoplasm | 2.4.2.10 | G_CUI76288__46__1 [CUI76288.1] | -
Glutamine phosphoribosyldiphosphate amidotransferase | L-Glutamine + H2O + 5-Phospho-alpha-D-ribose 1-diphosphate => Diphosphate + L-Glutamate + 5-Phospho-beta-D-ribosylamine | cytoplasm | 2.4.2.14 | G_CUJ22026__46__1 [CUJ22026.1] or G_CUJ22026__46__1 [CUJ22026.1] | -
Phosphoribosylglycinamide synthase | ATP + Glycine + 5-Phospho-beta-D-ribosylamine <=> H+ + ADP + Phosphate + N1-(5-Phospho-D-ribosyl)glycinamide | cytoplasm | 6.3.4.13 | G_CUJ26268__46__1 [CUJ26268.1] | -
GAR transformylase-T | ATP + Formate + N1-(5-Phospho-D-ribosyl)glycinamide => H+ + ADP + Phosphate + N2-Formyl-N1-(5-phospho-D-ribosyl)glycinamide | cytoplasm | 2.1.2.- | G_CUI75692__46__1 [CUI75692.1] | -
Phosphoribosylformylglycinamidine synthase | ATP + L-Glutamine + H2O + N2-Formyl-N1-(5-phospho-D-ribosyl)glycinamide => 2-(Formamido)-N1-(5-phospho-D-ribosyl)acetamidine + H+ + ADP + Phosphate + L-Glutamate | cytoplasm | 6.3.5.3 | G_CUI30505__46__1 [CUI30505.1] or G_CUI30505__46__1 [CUI30505.1] | -
Phosphoribosylaminoimidazole synthase | 2-(Formamido)-N1-(5-phospho-D-ribosyl)acetamidine + ATP => 2 H+ + ADP + 5-amino-1-(5-phospho-D-ribosyl)imidazole + Phosphate | cytoplasm | 6.3.3.1 | G_CUJ42500__46__1 [CUJ42500.1] | -
Phosphoribosylaminoimidazole carboxylase | 5-amino-1-(5-phospho-D-ribosyl)imidazole + ATP + Bicarbonate => H+ + ADP + Phosphate + 5-phosphoribosyl-5-carboxyaminoimidazole | cytoplasm | 6.3.4.18 | G_CUJ17451__46__1 [CUJ17451.1] | -
Phosphoribosylaminoimidazole carboxylase (mutase rxn) | 5-amino-1-(5-phospho-D-ribosyl)imidazole-4-carboxylate <=> 5-phosphoribosyl-5-carboxyaminoimidazole | cytoplasm | 5.4.99.18 | G_CUJ17434__46__1 [CUJ17434.1] | -
Phosphoribosylglycinamide formyltransferase | 10-Formyltetrahydrofolate + N1-(5-Phospho-D-ribosyl)glycinamide <=> H+ + 5,6,7,8-Tetrahydrofolate + N2-Formyl-N1-(5-phospho-D-ribosyl)glycinamide | cytoplasm | 2.1.2.2 | G_CUI33672__46__1 [CUI33672.1] | -
Phosphoribosylaminoimidazolecarboxamide formyltransferase | 10-Formyltetrahydrofolate + 5-Amino-1-(5-Phospho-D-ribosyl)imidazole-4-carboxamide <=> 5,6,7,8-Tetrahydrofolate + 5-Formamido-1-(5-phospho-D-ribosyl)imidazole-4-carboxamide | cytoplasm | 2.1.2.3 | G_CUJ15469__46__1 [CUJ15469.1] | -
IMP cyclohydrolase | IMP + H2O <=> 5-Formamido-1-(5-phospho-D-ribosyl)imidazole-4-carboxamide | cytoplasm | 2.1.2.3, 3.5.4.10 | G_CUJ15469__46__1 [CUJ15469.1] | -
Dihydoorotic acid dehydrogenase (quinone8) | (S)-Dihydroorotate + Ubiquinone-8 => Ubiquinol-8 + Orotate | cytoplasm | - | G_CUJ15932__46__1 [CUJ15932.1] | -
CTP synthase (glutamine) | ATP + UTP + L-Glutamine + H2O => 2 H+ + CTP + ADP + Phosphate + L-Glutamate | cytoplasm | 6.3.4.2 | G_CUI84870__46__1 [CUI84870.1] | -
Aspartate carbamoyltransferase | L-Aspartate + Carbamoyl phosphate => H+ + Phosphate + N-Carbamoyl-L-aspartate | cytoplasm | 2.1.3.2 | G_CUJ48614__46__1 [CUJ48614.1] or G_CUJ35037__46__1 [CUJ35037.1] | -
Phosphoribosylaminoimidazolesuccinocarboxamide synthase | L-Aspartate + 5-amino-1-(5-phospho-D-ribosyl)imidazole-4-carboxylate + ATP => H+ + ADP + Phosphate + (S)-2-[5-Amino-1-(5-phospho-D-ribosyl)imidazole-4-carboxamido]succinate | cytoplasm | 6.3.2.6 | G_CUJ17386__46__1 [CUJ17386.1] | -
Adenylosuccinate lyase | (S)-2-[5-Amino-1-(5-phospho-D-ribosyl)imidazole-4-carboxamido]succinate <=> 5-Amino-1-(5-Phospho-D-ribosyl)imidazole-4-carboxamide + Fumarate | cytoplasm | 4.3.2.2 | G_CUI65655__46__1 [CUI65655.1] | -
Adenylsuccinate lyase | N6-(1,2-Dicarboxyethyl)-AMP <=> Fumarate + AMP | cytoplasm | 4.3.2.2 | G_CUI65655__46__1 [CUI65655.1] | -
Fumarate dependent DHORD | (S)-Dihydroorotate + Fumarate => Orotate + Succinate | cytoplasm | 1.3.98.1 | - | -
Purine Nucleoside Phorphoramidase | GMP-N-?-(N-?-acetyl lysine methyl ester) 5'-phosphoramidate + H2O => N-?-acetyl lysine methyl ester + GMP | cytoplasm | - | G_CUI89610__46__1 [CUI89610.1] | -
GMP reductase | 2 H+ + GMP + NADPH => IMP + Ammonium + NADP+ | cytoplasm | 1.7.1.7 | G_CUI28946__46__1 [CUI28946.1] | -
IMP dehydrogenase | IMP + NAD+ + H2O => H+ + Xanthosine 5'-phosphate + NADH | cytoplasm | 1.1.1.205 | G_CUI28946__46__1 [CUI28946.1] | -
GMP synthase | ATP + L-Glutamine + Xanthosine 5'-phosphate + H2O => 2 H+ + Diphosphate + L-Glutamate + GMP + AMP | cytoplasm | 6.3.5.2 | G_CUI28938__46__1 [CUI28938.1] | -
GMP synthase | Ammonium + ATP + Xanthosine 5'-phosphate => 2 H+ + Diphosphate + GMP + AMP | cytoplasm | 6.3.5.2 | G_CUI28938__46__1 [CUI28938.1] | -
Adenylosuccinate synthase | L-Aspartate + IMP + GTP => 2 H+ + Phosphate + GDP + N6-(1,2-Dicarboxyethyl)-AMP | cytoplasm | 6.3.4.4 | G_CUI92480__46__1 [CUI92480.1] | -
Dihydroorotic acid (menaquinone-8) | (S)-Dihydroorotate + Menaquinone 8 => Menaquinol 8 + Orotate | cytoplasm | - | - | -